S. cerevisiae genome-scale model (behzadk/ParaGEM): Purine metabolism
Organism: Saccharomyces cerevisiae S288C
29 reactions and 24 genes.

1. Phosphoribosylaminoimidazole-succinocarboxamide synthase (ADE1), EC 6.3.2.6
   1-(5-phospho-D-ribosyl)-5-amino-4-imidazolecarboxylate_C9H14N3O9P + ATP_C10H16N5O13P3 + L-aspartate_C4H7NO4 ⇌ (2S)-2-[5-amino-1-(5-phospho-beta-D-ribosyl)imidazole-4-carboxamido]succinic acid_C13H19N4O12P + ADP_C10H15N5O10P2 + phosphate_H3O4P  (cytoplasm)
   Genes: ADE1 [YAR015W]

2. Adenylosuccinate lyase (ADE13_1), EC 4.3.2.2
   (2S)-2-[5-amino-1-(5-phospho-beta-D-ribosyl)imidazole-4-carboxamido]succinic acid_C13H19N4O12P ⇌ 5-amino-1-(5-phospho-D-ribosyl)imidazole-4-carboxamide_C9H15N4O8P + fumarate_C4H4O4  (cytoplasm)
   Genes: ADE13 [YLR359W]

3. Phosphoribosylaminoimidazolecarboxamide formyltransferase (ADE16_1), EC 2.1.2.3
   10-formyltetrahydrofolate_C20H23N7O7 + 5-amino-1-(5-phospho-D-ribosyl)imidazole-4-carboxamide_C9H15N4O8P ⇌ 5-formamido-1-(5-phospho-D-ribosyl)imidazole-4-carboxamide_C10H15N4O9P + tetrahydrofolate_C19H23N7O6  (cytoplasm)
   Genes: ADE16 [YLR028C] or ADE17 [YMR120C]

4. IMP cyclohydrolase (ADE16_2), EC 3.5.4.10
   5-formamido-1-(5-phospho-D-ribosyl)imidazole-4-carboxamide_C10H15N4O9P ⇌ IMP_C10H13N4O8P  (cytoplasm)
   Genes: ADE16 [YLR028C] or ADE17 [YMR120C]

5. Adenylosuccinate synthetase (ADE12), EC 6.3.4.4
   GTP_C10H16N5O14P3 + IMP_C10H13N4O8P + L-aspartate_C4H7NO4 → GDP_C10H15N5O11P2 + N6-(1,2-dicarboxyethyl)-AMP_C14H18N5O11P + phosphate_H3O4P  (cytoplasm)
   Genes: ADE12 [YNL220W]

6. 5',5'''-P-1,P-4-tetraphosphate phosphorylase (APA1_2), EC 2.7.7.53
   GDP_C10H15N5O11P2 + GTP_C10H16N5O14P3 → P1,P4-bis(5'-guanosyl) tetraphosphate_C20H28N10O21P4 + phosphate_H3O4P  (cytoplasm)
   Genes: APA1 [YCL050C]

7. Phosphoribosylamine--glycine ligase (ADE5_7_1), EC 6.3.4.13
   5-phospho-D-ribosylamine_C5H12NO7P + ATP_C10H16N5O13P3 + glycine_C2H5NO2 ⇌ ADP_C10H15N5O10P2 + N(1)-(5-phospho-D-ribosyl)glycinamide_C7H15N2O8P + phosphate_H3O4P  (cytoplasm)
   Genes: ADE57 [YGL234W]

8. 5',5'''-P-1,P-4-tetraphosphate phosphorylase (APA1_1), EC 2.7.7.53
   ADP_C10H15N5O10P2 + GTP_C10H16N5O14P3 → P1,P4-bis(5'-adenosyl) tetraphosphate_C20H28N10O19P4 + phosphate_H3O4P  (cytoplasm)
   Genes: APA1 [YCL050C]

9. ATP adenylyltransferase (APA2), EC 2.7.7.53
   ADP_C10H15N5O10P2 + ATP_C10H16N5O13P3 → P1,P4-bis(5'-adenosyl) tetraphosphate_C20H28N10O19P4 + phosphate_H3O4P  (cytoplasm)
   Genes: APA2 [YDR530C]

10. Guanylate kinase (GUK1_1), EC 2.7.4.8
   ATP_C10H16N5O13P3 + GMP_C10H14N5O8P ⇌ ADP_C10H15N5O10P2 + GDP_C10H15N5O11P2  (cytoplasm)
   Genes: GUK1 [YDR454C]

11. Guanylate kinase (GUK1_2), EC 2.7.4.8
   ATP_C10H16N5O13P3 + dGMP_C10H14N5O7P ⇌ ADP_C10H15N5O10P2 + dGDP_C10H15N5O10P2  (cytoplasm)
   Genes: GUK1 [YDR454C]

12. Guanylate kinase (GUK1_3), EC 2.7.4.8
   GMP_C10H14N5O8P + dATP_C10H16N5O12P3 ⇌ GDP_C10H15N5O11P2 + dADP_C10H15N5O9P2  (cytoplasm)
   Genes: GUK1 [YDR454C]

13. Phosphoribosylglycinamide formyltransferase (ADE8), EC 2.1.2.2
   10-formyltetrahydrofolate_C20H23N7O7 + N(1)-(5-phospho-D-ribosyl)glycinamide_C7H15N2O8P → N(2)-formyl-N(1)-(5-phospho-D-ribosyl)glycinamide_C8H15N2O9P + tetrahydrofolate_C19H23N7O6  (cytoplasm)
   Genes: ADE8 [YDR408C]

14. Phosphoribosylformylglycinamidine synthase (ADE6), EC 6.3.5.3
   ATP_C10H16N5O13P3 + L-glutamine_C5H10N2O3 + N(2)-formyl-N(1)-(5-phospho-D-ribosyl)glycinamide_C8H15N2O9P → 2-formamido-N(1)-(5-phospho-D-ribosyl)acetamidine_C8H16N3O8P + ADP_C10H15N5O10P2 + L-glutamate_C5H9NO4 + phosphate_H3O4P  (cytoplasm)
   Genes: ADE6 [YGR061C]

15. Phosphoribosylformylglycinamidine cyclo-ligase (ADE5_7_2), EC 6.3.3.1
   2-formamido-N(1)-(5-phospho-D-ribosyl)acetamidine_C8H16N3O8P + ATP_C10H16N5O13P3 → 5-amino-1-(5-phospho-D-ribosyl)imidazole_C8H14N3O7P + ADP_C10H15N5O10P2 + phosphate_H3O4P  (cytoplasm)
   Genes: ADE57 [YGL234W]

16. Phosphoribosylaminoimidazole carboxylase (ADE2), EC 4.1.1.21
   1-(5-phospho-D-ribosyl)-5-amino-4-imidazolecarboxylate_C9H14N3O9P ⇌ 5-amino-1-(5-phospho-D-ribosyl)imidazole_C8H14N3O7P + CO2_CO2  (cytoplasm)
   Genes: ADE2 [YOR128C]

17. Adenylosuccinate lyase (ADE13_2), EC 4.3.2.2
   N6-(1,2-dicarboxyethyl)-AMP_C14H18N5O11P ⇌ AMP_C10H14N5O7P + fumarate_C4H4O4  (cytoplasm)
   Genes: ADE13 [YLR359W]

18. AMP deaminase (AMD1_1), EC 3.5.4.6
   AMP_C10H14N5O7P → IMP_C10H13N4O8P + NH3_H3N  (cytoplasm)
   Genes: AMD1 [YML035C]

19. Putative inosine-5'-monophosphate dehydrogenase IMD1 (FUN63), EC 1.1.1.205
   IMP_C10H13N4O8P + NAD(+)_C21H27N7O14P2 → NADH_C21H29N7O14P2 + xanthosine 5'-phosphate_C10H13N4O9P  (cytoplasm)
   Genes: YAR073W

20. GMP synthase [glutamine-hydrolyzing] (GUA1), EC 6.3.5.2
   ATP_C10H16N5O13P3 + L-glutamine_C5H10N2O3 + xanthosine 5'-phosphate_C10H13N4O9P → AMP_C10H14N5O7P + GMP_C10H14N5O8P + L-glutamate_C5H9NO4 + diphosphate_H4O7P2  (cytoplasm)
   Genes: GUA1 [YMR217W]

21. ADP-ribose ribophosphohydrolase (YSA1), EC 3.6.1.13
   ADP-ribose ⇌ AMP_C10H14N5O7P + D-ribose 5-phosphate_C5H11O8P  (cytoplasm)
   Genes: YSA1 [YBR111C]

22. Probable inosine-5'-monophosphate dehydrogenase IMD3 (IMD3), EC 1.1.1.205
   IMP_C10H13N4O8P + NAD(+)_C21H27N7O14P2 → NADH_C21H29N7O14P2 + xanthosine 5'-phosphate_C10H13N4O9P  (cytoplasm)
   Genes: YAR075W or IMD2 [YHR216W] or IMD3 [YLR432W] or IMD4 [YML056C]

23. Amidophosphoribosyltransferase (ADE4), EC 2.4.2.14
   5-phospho-alpha-D-ribose 1-diphosphate_C5H13O14P3 + L-glutamine_C5H10N2O3 → 5-phospho-D-ribosylamine_C5H12NO7P + L-glutamate_C5H9NO4 + diphosphate_H4O7P2  (cytoplasm)
   Genes: ADE4 [YMR300C]

24. Adenylate cyclase (CYR1), EC 4.6.1.1
   ATP_C10H16N5O13P3 → 3',5'-cyclic AMP_C10H12N5O6P + diphosphate_H4O7P2  (cytoplasm)
   Genes: CYR1 [YJL005W]

25. 3',5'-cyclic-nucleotide phosphodiesterase 1 (PDE1), EC 3.1.4.17
   3',5'-cyclic AMP_C10H12N5O6P → AMP_C10H14N5O7P  (cytoplasm)
   Genes: PDE1 [YGL248W] or PDE2 [YOR360C]

26. 3',5'-cyclic-nucleotide phosphodiesterase 2 (PDE2_2), EC 3.1.4.17
   3',5'-cyclic dAMP_C10H12N5O5P → dAMP_C10H14N5O6P  (cytoplasm)
   Genes: PDE2 [YOR360C]

27. 3',5'-cyclic-nucleotide phosphodiesterase 2 (PDE2_3), EC 3.1.4.17
   3',5'-cyclic IMP_C10H11N4O7P → IMP_C10H13N4O8P  (cytoplasm)
   Genes: PDE2 [YOR360C]

28. 3',5'-cyclic-nucleotide phosphodiesterase 2 (PDE2_4), EC 3.1.4.17
   3',5'-cyclic GMP_C10H12N5O7P → GMP_C10H14N5O8P  (cytoplasm)
   Genes: PDE2 [YOR360C]

29. 3',5'-cyclic-nucleotide phosphodiesterase 2 (PDE2_5), EC 3.1.4.17
   3',5'-cyclic CMP_C9H12N3O7P → CMP_C9H14N3O8P  (cytoplasm)
   Genes: PDE2 [YOR360C]

Genes: ADE1, ADE12, ADE13, ADE16, ADE17, ADE2, ADE4, ADE57, ADE6, ADE8, AMD1, APA1, APA2, CYR1, YAR073W, GUA1, GUK1, YAR075W, IMD2, IMD3, IMD4, PDE1, PDE2, YSA1